# Cardiolipin Biosynthesis CL(18:4(6Z,9Z,12Z,15Z)/18:1(9Z)/18:0/22:5(4Z,7Z,10Z,13Z,16Z)) (SMP0297776)

Organism: Mus musculus
Category: Metabolite Pathway / Metabolic

## Description
Cardiolipin (CL) is an important component of the inner mitochondrial membrane where it constitutes about 20% of the total lipid composition. It is essential for the optimal function of numerous enzymes that are involved in mitochondrial energy metabolism (Wikipedia). Cardiolipin biosynthesis occurs mainly in the mitochondria, but there also exists an alternative synthesis route for CDP-diacylglycerol that takes place in the endoplasmic reticulum. This second route may supplement this pathway. All membrane-localized enzymes are coloured dark green in the image. First, dihydroxyacetone phosphate (or glycerone phosphate) from glycolysis is used by the cytosolic enzyme glycerol-3-phosphate dehydrogenase [NAD(+)] to synthesize sn-glycerol 3-phosphate. Second, the mitochondrial outer membrane enzyme glycerol-3-phosphate acyltransferase esterifies an acyl-group to the sn-1 position of sn-glycerol 3-phosphate to form 1-acyl-sn-glycerol 3-phosphate (lysophosphatidic acid or LPA). Third, the enzyme 1-acyl-sn-glycerol-3-phosphate acyltransferase converts LPA into phosphatidic acid (PA or 1,2-diacyl-sn-glycerol 3-phosphate) by esterifying an acyl-group to the sn-2 position of the glycerol backbone. PA is then transferred to the inner mitochondrial membrane to continue cardiolipin synthesis. Fourth, magnesium-dependent phosphatidate cytidylyltransferase catalyzes the conversion of PA into CDP-diacylglycerol. Fifth, CDP-diacylglycerol--glycerol-3-phosphate 3-phosphatidyltransferase synthesizes phosphatidylglycerophosphate (PGP). Sixth, phosphatidylglycerophosphatase and protein-tyrosine phosphatase dephosphorylates PGP to form phosphatidylglycerol (PG). Last, cardiolipin synthase catalyzes the synthesis of cardiolipin by transferring a phosphatidyl group from a second CDP-diacylglycerol to PG. It requires a divalent metal cation cofactor.

## References
PMID 3027100, PMID 3755721, PMID 3015943, PMID 1721057, PMID 16682971, PMID 16141072